Transport, extracellular in Oscillibacter nov ERR1022355 (part 2 of 2)
Subsystem of AGORA2 Oscillibacter nov ERR1022355, a genome-scale metabolic model of Oscillibacter nov ERR1022355, version 2.01. It holds 115 reactions and 115 genes.
Reactions are grouped by the subsystem they have in other AGORA2 strains.

50. Glycyl-L-tyrosine transport via ABC system
   ATP [cytoplasm] + Glycyl-L-tyrosine [extracellular] + H2O [cytoplasm] → ADP [cytoplasm] + Glycyl-L-tyrosine [cytoplasm] + H+ [cytoplasm] + phosphate [cytoplasm]
   Genes: ERR1022355.contigs.RAST.CDS.200 or ERR1022355.contigs.RAST.CDS.416 or ERR1022355.contigs.RAST.CDS.1618 or ERR1022355.contigs.RAST.CDS.885 or ERR1022355.contigs.RAST.CDS.201 or ERR1022355.contigs.RAST.CDS.1617 or ERR1022355.contigs.RAST.CDS.886 or ERR1022355.contigs.RAST.CDS.889 or ERR1022355.contigs.RAST.CDS.412 or ERR1022355.contigs.RAST.CDS.106 or ERR1022355.contigs.RAST.CDS.199 or ERR1022355.contigs.RAST.CDS.1322 or ERR1022355.contigs.RAST.CDS.1614

51. glycine reversible transport via sodium symport
   Glycine [extracellular] + Sodium [extracellular] ⇌ Glycine [cytoplasm] + Sodium [cytoplasm]
   Genes: ERR1022355.contigs.RAST.CDS.2192

52. H2O Transport via Diffusion
   H2O [extracellular] ⇌ H2O [cytoplasm]

53. Heme transport via ABC system, EC 3.6.3.41
   ATP [cytoplasm] + H2O [cytoplasm] + Protoheme [extracellular] → ADP [cytoplasm] + H+ [cytoplasm] + Protoheme [cytoplasm] + phosphate [cytoplasm]

54. Mercury (Hg+2) ABC transporter
   ATP [cytoplasm] + H2O [cytoplasm] + Hg2+ [cytoplasm] → ADP [cytoplasm] + H+ [cytoplasm] + Hg2+ [extracellular] + phosphate [cytoplasm]
   Genes: ERR1022355.contigs.RAST.CDS.2013 or ERR1022355.contigs.RAST.CDS.429 or ERR1022355.contigs.RAST.CDS.1408 or ERR1022355.contigs.RAST.CDS.1624 or ERR1022355.contigs.RAST.CDS.647 or ERR1022355.contigs.RAST.CDS.2695 or ERR1022355.contigs.RAST.CDS.1623

55. Hypoxanthine Transport
   Hypoxanthine [extracellular] ⇌ Hypoxanthine [cytoplasm]
   Genes: ERR1022355.contigs.RAST.CDS.151 or ERR1022355.contigs.RAST.CDS.390

56. L-isoleucine transport via ABC system
   ATP [cytoplasm] + H2O [cytoplasm] + L-isoleucine [extracellular] → ADP [cytoplasm] + H+ [cytoplasm] + L-isoleucine [cytoplasm] + phosphate [cytoplasm]
   Genes: ERR1022355.contigs.RAST.CDS.1433 or ERR1022355.contigs.RAST.CDS.3289 or ERR1022355.contigs.RAST.CDS.4 or ERR1022355.contigs.RAST.CDS.3199 or ERR1022355.contigs.RAST.CDS.28 or ERR1022355.contigs.RAST.CDS.1218 or ERR1022355.contigs.RAST.CDS.1435 or ERR1022355.contigs.RAST.CDS.2 or ERR1022355.contigs.RAST.CDS.1434 or ERR1022355.contigs.RAST.CDS.3 or ERR1022355.contigs.RAST.CDS.1436 or ERR1022355.contigs.RAST.CDS.29 or ERR1022355.contigs.RAST.CDS.1 or ERR1022355.contigs.RAST.CDS.1219

57. L-isoleucine reversible transport via proton symport
   H+ [extracellular] + L-isoleucine [extracellular] ⇌ H+ [cytoplasm] + L-isoleucine [cytoplasm]
   Genes: ERR1022355.contigs.RAST.CDS.2091 or ERR1022355.contigs.RAST.CDS.2080

58. L-leucine transport via ABC system
   ATP [cytoplasm] + H2O [cytoplasm] + L-leucine [extracellular] → ADP [cytoplasm] + H+ [cytoplasm] + L-leucine [cytoplasm] + phosphate [cytoplasm]
   Genes: ERR1022355.contigs.RAST.CDS.3289 or ERR1022355.contigs.RAST.CDS.1433 or ERR1022355.contigs.RAST.CDS.3199 or ERR1022355.contigs.RAST.CDS.4 or ERR1022355.contigs.RAST.CDS.28 or ERR1022355.contigs.RAST.CDS.1218 or ERR1022355.contigs.RAST.CDS.2 or ERR1022355.contigs.RAST.CDS.1435 or ERR1022355.contigs.RAST.CDS.3 or ERR1022355.contigs.RAST.CDS.1434 or ERR1022355.contigs.RAST.CDS.1 or ERR1022355.contigs.RAST.CDS.29 or ERR1022355.contigs.RAST.CDS.1436 or ERR1022355.contigs.RAST.CDS.1219 or ERR1022355.contigs.RAST.CDS.1437

59. L-leucine reversible transport via proton symport
   H+ [extracellular] + L-leucine [extracellular] ⇌ H+ [cytoplasm] + L-leucine [cytoplasm]
   Genes: ERR1022355.contigs.RAST.CDS.2091 or ERR1022355.contigs.RAST.CDS.2080

60. L-lysine transport out via proton antiport reversible
   H+ [extracellular] + L-lysine [cytoplasm] ⇌ H+ [cytoplasm] + L-lysine [extracellular]
   Genes: ERR1022355.contigs.RAST.CDS.1948

61. maltohexaose transport via ABC system
   ATP [cytoplasm] + H2O [cytoplasm] + Maltohexaose [extracellular] → ADP [cytoplasm] + H+ [cytoplasm] + Maltohexaose [cytoplasm] + phosphate [cytoplasm]
   Genes: ERR1022355.contigs.RAST.CDS.1696 or ERR1022355.contigs.RAST.CDS.1695

62. Maltotriose transport via ABC system, EC 3.6.3
   ATP [cytoplasm] + H2O [cytoplasm] + maltotriose [extracellular] → ADP [cytoplasm] + H+ [cytoplasm] + maltotriose [cytoplasm] + phosphate [cytoplasm]
   Genes: ERR1022355.contigs.RAST.CDS.1695 and unknown gene and ERR1022355.contigs.RAST.CDS.1696 and unknown gene

63. maltose transport via ABC system, EC 3.6.3.19
   ATP [cytoplasm] + H2O [cytoplasm] + Maltose [extracellular] → ADP [cytoplasm] + H+ [cytoplasm] + Maltose [cytoplasm] + phosphate [cytoplasm]
   Genes: ERR1022355.contigs.RAST.CDS.1698 or ERR1022355.contigs.RAST.CDS.401 or (ERR1022355.contigs.RAST.CDS.1696 and unknown gene and ERR1022355.contigs.RAST.CDS.1695)

64. maltose transport via PEP:Pyr PTS
   Maltose [extracellular] + Phosphoenolpyruvate [cytoplasm] → Maltose 6-phosphate [cytoplasm] + Pyruvate [cytoplasm]
   Genes: ERR1022355.contigs.RAST.CDS.2373 and unknown genes

65. D-mannose transport via PEP:Pyr PTS
   D-Mannose [extracellular] + Phosphoenolpyruvate [cytoplasm] → D-Mannose 6-phosphate [cytoplasm] + Pyruvate [cytoplasm]
   Genes: ERR1022355.contigs.RAST.CDS.2370 or unknown genes and ERR1022355.contigs.RAST.CDS.2373 and unknown gene)

66. L-methionyl-L-alanine transport via ABC system
   ATP [cytoplasm] + H2O [cytoplasm] + L-methionyl-L-alanine [extracellular] → ADP [cytoplasm] + H+ [cytoplasm] + L-methionyl-L-alanine [cytoplasm] + phosphate [cytoplasm]
   Genes: ERR1022355.contigs.RAST.CDS.885 or ERR1022355.contigs.RAST.CDS.1618 or ERR1022355.contigs.RAST.CDS.200 or ERR1022355.contigs.RAST.CDS.416 or ERR1022355.contigs.RAST.CDS.201 or ERR1022355.contigs.RAST.CDS.1617 or ERR1022355.contigs.RAST.CDS.886 or ERR1022355.contigs.RAST.CDS.199 or ERR1022355.contigs.RAST.CDS.106 or ERR1022355.contigs.RAST.CDS.412 or ERR1022355.contigs.RAST.CDS.889 or ERR1022355.contigs.RAST.CDS.1614 or ERR1022355.contigs.RAST.CDS.1322

67. D-methionine transport via ABC system
   ATP [cytoplasm] + H2O [cytoplasm] + D-Methionine [extracellular] → ADP [cytoplasm] + H+ [cytoplasm] + D-Methionine [cytoplasm] + phosphate [cytoplasm]
   Genes: ERR1022355.contigs.RAST.CDS.496 and unknown gene and ERR1022355.contigs.RAST.CDS.497

68. L-methionine S-oxide transport via ABC system
   ATP [cytoplasm] + H2O [cytoplasm] + L-Methionine Sulfoxide [extracellular] → ADP [cytoplasm] + H+ [cytoplasm] + L-Methionine Sulfoxide [cytoplasm] + phosphate [cytoplasm]
   Genes: unknown gene and ERR1022355.contigs.RAST.CDS.497 and ERR1022355.contigs.RAST.CDS.496

69. L-methionine R-oxide transport via ABC system
   ATP [cytoplasm] + H2O [cytoplasm] + L-methionine-R-sulfoxide [extracellular] → ADP [cytoplasm] + H+ [cytoplasm] + L-methionine-R-sulfoxide [cytoplasm] + phosphate [cytoplasm]
   Genes: ERR1022355.contigs.RAST.CDS.496 and unknown gene and ERR1022355.contigs.RAST.CDS.497

70. L-methionine transport via ABC system
   ATP [cytoplasm] + H2O [cytoplasm] + L-methionine [extracellular] → ADP [cytoplasm] + H+ [cytoplasm] + L-methionine [cytoplasm] + phosphate [cytoplasm]
   Genes: ERR1022355.contigs.RAST.CDS.497 and unknown gene and ERR1022355.contigs.RAST.CDS.496

71. Menaquinone secretion (menaquinone 7)
   Menaquinone 7 [extracellular] → Menaquinone 7 [cytoplasm]

72. mannitol transport via PEP:Pyr PTS
   D-Mannitol [extracellular] + Phosphoenolpyruvate [cytoplasm] → D-Mannitol 1-phosphate [cytoplasm] + Pyruvate [cytoplasm]
   Genes: ERR1022355.contigs.RAST.CDS.2373 and unknown genes

73. manganese transport in via proton symport
   H+ [extracellular] + Mn2+ [extracellular] → H+ [cytoplasm] + Mn2+ [cytoplasm]

74. Sodium Proton Antiporter (H:Na Is 1:1)
   H+ [extracellular] + Sodium [cytoplasm] ⇌ H+ [cytoplasm] + Sodium [extracellular]
   Genes: ERR1022355.contigs.RAST.CDS.2507 or (ERR1022355.contigs.RAST.CDS.2507 and (ERR1022355.contigs.RAST.CDS.833 or ERR1022355.contigs.RAST.CDS.33))

75. Transport of Ammonium ion, EC 3.2.1.18
   Ammonium [extracellular] ⇌ Ammonium [cytoplasm]

76. NMN permease
   NMN [extracellular] → NMN [cytoplasm]

77. nitrate transport via ABC system
   ATP [cytoplasm] + H2O [cytoplasm] + Nitrate [extracellular] → ADP [cytoplasm] + H+ [cytoplasm] + Nitrate [cytoplasm] + phosphate [cytoplasm]
   Genes: ERR1022355.contigs.RAST.CDS.2330

78. O2 transport in via diffusion
   O2 [extracellular] → O2 [cytoplasm]

79. Octadecanoate transport via proton symport
   H+ [extracellular] + octadecanoate (n-C18:0) [extracellular] → H+ [cytoplasm] + octadecanoate (n-C18:0) [cytoplasm]

80. Lead (Pb+2) ABC transporter
   ATP [cytoplasm] + H2O [cytoplasm] + Lead [cytoplasm] → ADP [cytoplasm] + H+ [cytoplasm] + Lead [extracellular] + phosphate [cytoplasm]
   Genes: ERR1022355.contigs.RAST.CDS.2013 or ERR1022355.contigs.RAST.CDS.429 or ERR1022355.contigs.RAST.CDS.647 or ERR1022355.contigs.RAST.CDS.1624 or ERR1022355.contigs.RAST.CDS.1408 or ERR1022355.contigs.RAST.CDS.2695 or ERR1022355.contigs.RAST.CDS.1623

81. L-phenylalanine reversible transport via proton symport
   H+ [extracellular] + L-phenylalanine [extracellular] ⇌ H+ [cytoplasm] + L-phenylalanine [cytoplasm]

82. phosphate transport via ABC system, EC 3.6.3.27
   ATP [cytoplasm] + H2O [cytoplasm] + phosphate [extracellular] → ADP [cytoplasm] + H+ [cytoplasm] + 2 phosphate [cytoplasm]
   Genes: ERR1022355.contigs.RAST.CDS.2176 and ERR1022355.contigs.RAST.CDS.2177 and ERR1022355.contigs.RAST.CDS.2175 and ERR1022355.contigs.RAST.CDS.2179

83. PIt7ir
   3 Sodium [extracellular] + phosphate [extracellular] → 3 Sodium [cytoplasm] + phosphate [cytoplasm]
   Genes: ERR1022355.contigs.RAST.CDS.1724

84. Pantothenate transport via ECF transporter
   ATP [cytoplasm] + H2O [cytoplasm] + (R)-Pantothenate [extracellular] → ADP [cytoplasm] + H+ [cytoplasm] + phosphate [cytoplasm] + (R)-Pantothenate [cytoplasm]

85. L-proline transport via ABC system
   ATP [cytoplasm] + H2O [cytoplasm] + L-proline [extracellular] → ADP [cytoplasm] + H+ [cytoplasm] + phosphate [cytoplasm] + L-proline [cytoplasm]
   Genes: ERR1022355.contigs.RAST.CDS.840 or ERR1022355.contigs.RAST.CDS.3046 or ERR1022355.contigs.RAST.CDS.2404 or ERR1022355.contigs.RAST.CDS.2403 or ERR1022355.contigs.RAST.CDS.2402 or ERR1022355.contigs.RAST.CDS.842

86. Putrescine-ABC transport, EC 3.6.3.31
   ATP [cytoplasm] + H2O [cytoplasm] + Putrescine [extracellular] → ADP [cytoplasm] + H+ [cytoplasm] + phosphate [cytoplasm] + Putrescine [cytoplasm]
   Genes: ERR1022355.contigs.RAST.CDS.1669 and (ERR1022355.contigs.RAST.CDS.2430 or ERR1022355.contigs.RAST.CDS.1670) and ERR1022355.contigs.RAST.CDS.1668 and unknown genes and ERR1022355.contigs.RAST.CDS.1667 and ERR1022355.contigs.RAST.CDS.2200

87. riboflavin transport in via proton symport reversible
   H+ [extracellular] + Riboflavin [extracellular] ⇌ H+ [cytoplasm] + Riboflavin [cytoplasm]
   Genes: ERR1022355.contigs.RAST.CDS.2744

88. salicin transport via PEP:Pyr PTS
   Phosphoenolpyruvate [cytoplasm] + Salicin [extracellular] → Pyruvate [cytoplasm] + Salicin 6-phosphate [cytoplasm]
   Genes: unknown genes and ERR1022355.contigs.RAST.CDS.2373

89. D sorbitol transport via PEPPyr PTS
   Phosphoenolpyruvate [cytoplasm] + D-glucitol [extracellular] → Pyruvate [cytoplasm] + D-Sorbitol 6-phosphate [cytoplasm]
   Genes: unknown genes and ERR1022355.contigs.RAST.CDS.2373

90. Siroheme transport via ABC system
   ATP [cytoplasm] + H2O [cytoplasm] + Siroheme [extracellular] → ADP [cytoplasm] + H+ [cytoplasm] + phosphate [cytoplasm] + Siroheme [cytoplasm]

91. sulfate transport in via proton symport
   H+ [extracellular] + sulfate [extracellular] ⇌ H+ [cytoplasm] + sulfate [cytoplasm]

92. spermidine transport via ABC system, EC 3.6.3.31
   ATP [cytoplasm] + H2O [cytoplasm] + Spermidine [extracellular] → ADP [cytoplasm] + H+ [cytoplasm] + phosphate [cytoplasm] + Spermidine [cytoplasm]
   Genes: ERR1022355.contigs.RAST.CDS.1669 and unknown gene and ERR1022355.contigs.RAST.CDS.1668 and (ERR1022355.contigs.RAST.CDS.2430 or ERR1022355.contigs.RAST.CDS.1670) and unknown gene and ERR1022355.contigs.RAST.CDS.2200 and ERR1022355.contigs.RAST.CDS.1667

93. succinate transport via proton symport
   H+ [extracellular] + Succinate [extracellular] ⇌ H+ [cytoplasm] + Succinate [cytoplasm]
   Genes: ERR1022355.contigs.RAST.CDS.3043 or ERR1022355.contigs.RAST.CDS.2444

94. sucrose transport via PEP:Pyr PTS, EC 2.7.1.69
   Phosphoenolpyruvate [cytoplasm] + Sucrose [extracellular] → Pyruvate [cytoplasm] + Sucrose 6-phosphate [cytoplasm]
   Genes: unknown genes and ERR1022355.contigs.RAST.CDS.2373 and unknown gene

95. taurine transport via ABC system, EC 3.6.3.36
   ATP [cytoplasm] + H2O [cytoplasm] + Taurine [extracellular] → ADP [cytoplasm] + H+ [cytoplasm] + phosphate [cytoplasm] + Taurine [cytoplasm]
   Genes: ERR1022355.contigs.RAST.CDS.2330

96. Thiamine Transport in via Proton Antiport
   H+ [cytoplasm] + Thiamin [extracellular] ⇌ H+ [extracellular] + Thiamin [cytoplasm]

97. trehalose transport via PEP:Pyr PTS, EC 2.7.1.69
   Phosphoenolpyruvate [cytoplasm] + Trehalose [extracellular] → Pyruvate [cytoplasm] + alpha,alpha-Trehalose 6-phosphate [cytoplasm]
   Genes: unknown genes and ERR1022355.contigs.RAST.CDS.2373

98. L-tryptophan reversible transport via proton symport
   H+ [extracellular] + L-tryptophan [extracellular] ⇌ H+ [cytoplasm] + L-tryptophan [cytoplasm]

99. L-tyrosine reversible transport via proton symport
   H+ [extracellular] + L-tyrosine [extracellular] ⇌ H+ [cytoplasm] + L-tyrosine [cytoplasm]

100. L-valine transport via ABC system
   ATP [cytoplasm] + H2O [cytoplasm] + L-valine [extracellular] → ADP [cytoplasm] + H+ [cytoplasm] + phosphate [cytoplasm] + L-valine [cytoplasm]
   Genes: ERR1022355.contigs.RAST.CDS.4 or ERR1022355.contigs.RAST.CDS.3199 or ERR1022355.contigs.RAST.CDS.3289 or ERR1022355.contigs.RAST.CDS.1433 or ERR1022355.contigs.RAST.CDS.1218 or ERR1022355.contigs.RAST.CDS.28 or ERR1022355.contigs.RAST.CDS.2 or ERR1022355.contigs.RAST.CDS.1435 or ERR1022355.contigs.RAST.CDS.3 or ERR1022355.contigs.RAST.CDS.1434 or ERR1022355.contigs.RAST.CDS.1436 or ERR1022355.contigs.RAST.CDS.29 or ERR1022355.contigs.RAST.CDS.1 or ERR1022355.contigs.RAST.CDS.1219

101. L-valine reversible transport via proton symport
   H+ [extracellular] + L-valine [extracellular] ⇌ H+ [cytoplasm] + L-valine [cytoplasm]
   Genes: ERR1022355.contigs.RAST.CDS.2091 or ERR1022355.contigs.RAST.CDS.2080

102. xanthine transport in via proton symport
   H+ [extracellular] + Xanthine [extracellular] → H+ [cytoplasm] + Xanthine [cytoplasm]
   Genes: ERR1022355.contigs.RAST.CDS.1717

103. zinc transport via ABC system, EC 3.6.3.5
   ATP [cytoplasm] + H2O [cytoplasm] + Zinc [extracellular] → ADP [cytoplasm] + H+ [cytoplasm] + phosphate [cytoplasm] + Zinc [cytoplasm]
   Genes: ERR1022355.contigs.RAST.CDS.571 and ERR1022355.contigs.RAST.CDS.572 and ERR1022355.contigs.RAST.CDS.484

104. Major Facilitator (Mfs) Tcdb:2.A.18.6.3
   L-glutamate [extracellular] + Sodium [extracellular] → L-glutamate [cytoplasm] + Sodium [cytoplasm]
   Genes: ERR1022355.contigs.RAST.CDS.2137 or ERR1022355.contigs.RAST.CDS.1528 or ERR1022355.contigs.RAST.CDS.2733

105. Y+Lat2 Utilized Transport
   L-arginine [extracellular] + Ornithine [cytoplasm] ⇌ L-arginine [cytoplasm] + Ornithine [extracellular]
   Genes: ERR1022355.contigs.RAST.CDS.3247 or ERR1022355.contigs.RAST.CDS.976 or ERR1022355.contigs.RAST.CDS.3285

106. Major Facilitator(MFS) TCDB:2.A.1.14.6
   Chloride [extracellular] ⇌ Chloride [cytoplasm]
   Genes: ERR1022355.contigs.RAST.CDS.832

107. Copper transport via ABC system, EC 3.6.3.4
   ATP [cytoplasm] + Cu2+ [extracellular] + H2O [cytoplasm] → ADP [cytoplasm] + Cu2+ [cytoplasm] + H+ [cytoplasm] + phosphate [cytoplasm]
   Genes: ERR1022355.contigs.RAST.CDS.2013 or ERR1022355.contigs.RAST.CDS.429 or ERR1022355.contigs.RAST.CDS.647 or ERR1022355.contigs.RAST.CDS.1624 or ERR1022355.contigs.RAST.CDS.1408 or ERR1022355.contigs.RAST.CDS.2695 or ERR1022355.contigs.RAST.CDS.1623

108. Copper export via ATPase, EC 3.6.3, 3.6.3.4
   ATP [cytoplasm] + Cu2+ [cytoplasm] + H2O [cytoplasm] → ADP [cytoplasm] + Cu2+ [extracellular] + H+ [cytoplasm] + phosphate [cytoplasm]
   Genes: ERR1022355.contigs.RAST.CDS.1624 or ERR1022355.contigs.RAST.CDS.647 or ERR1022355.contigs.RAST.CDS.1408 or ERR1022355.contigs.RAST.CDS.429 or ERR1022355.contigs.RAST.CDS.2013 or ERR1022355.contigs.RAST.CDS.2695 or ERR1022355.contigs.RAST.CDS.1623

109. H+/K+ Gastric/Non-Gastric P-ATPase And ABC ATPase, EC 3.6.3.10, 3.6.3.12
   ATP [cytoplasm] + H2O [cytoplasm] + potassium [extracellular] → ADP [cytoplasm] + H+ [extracellular] + potassium [cytoplasm] + phosphate [cytoplasm]
   Genes: ERR1022355.contigs.RAST.CDS.2409 or ERR1022355.contigs.RAST.CDS.2408 or ERR1022355.contigs.RAST.CDS.2410

110. potassium transport via uniport reversible (facilitated diffusion)
   potassium [extracellular] ⇌ potassium [cytoplasm]

111. potassium proton antiporter irreversible
   H+ [extracellular] + potassium [cytoplasm] → H+ [cytoplasm] + potassium [extracellular]
   Genes: ERR1022355.contigs.RAST.CDS.2067 or ERR1022355.contigs.RAST.CDS.2413 or ERR1022355.contigs.RAST.CDS.2100 or ERR1022355.contigs.RAST.CDS.2066 or ERR1022355.contigs.RAST.CDS.2101 or ERR1022355.contigs.RAST.CDS.2414

112. magnesium transport via ABC system, EC 3.6.3.2
   ATP [cytoplasm] + H2O [cytoplasm] + magnesium [extracellular] → ADP [cytoplasm] + H+ [cytoplasm] + magnesium [cytoplasm] + phosphate [cytoplasm]

113. magnesium transport in/out via permease (no H+)
   magnesium [cytoplasm] ⇌ magnesium [extracellular]
   Genes: ERR1022355.contigs.RAST.CDS.2748

114. D-ribose transport out via ABC system
   ATP [cytoplasm] + H2O [cytoplasm] + D-ribose [cytoplasm] → ADP [cytoplasm] + H+ [cytoplasm] + phosphate [cytoplasm] + D-ribose [extracellular]
   Genes: (ERR1022355.contigs.RAST.CDS.2395 or ERR1022355.contigs.RAST.CDS.1950 or ERR1022355.contigs.RAST.CDS.1013 or ERR1022355.contigs.RAST.CDS.250) and unknown genes and (ERR1022355.contigs.RAST.CDS.1951 or ERR1022355.contigs.RAST.CDS.1012 or ERR1022355.contigs.RAST.CDS.623 or ERR1022355.contigs.RAST.CDS.622 or ERR1022355.contigs.RAST.CDS.2396)

115. D-ribose transport via ABC system, EC 3.6.3.17
   ATP [cytoplasm] + H2O [cytoplasm] + D-ribose [extracellular] → ADP [cytoplasm] + H+ [cytoplasm] + phosphate [cytoplasm] + D-ribose [cytoplasm]
   Genes: (ERR1022355.contigs.RAST.CDS.2395 or ERR1022355.contigs.RAST.CDS.1950 or ERR1022355.contigs.RAST.CDS.1013 or ERR1022355.contigs.RAST.CDS.250) and (ERR1022355.contigs.RAST.CDS.2396 or ERR1022355.contigs.RAST.CDS.623 or ERR1022355.contigs.RAST.CDS.622 or ERR1022355.contigs.RAST.CDS.1012 or ERR1022355.contigs.RAST.CDS.1951) and unknown genes